A KEGG organism pathway
Organism: Methylobacterium tardum (Prokaryotes > Bacteria > Alphaproteobacteria > Methylobacterium) (part 2 of 3)
The steps and any description are KEGG's general ones. This genome's genes are matched to them by orthology.

## Reaction sequence 20
2) Prephenate <=> Phenylpyruvate. Prephenate <=> Phenylpyruvate + H2O + CO2 (R01373, EC 4.2.1.51). Catalysed by prephenate dehydratase: M6G65_20345.
3) Phenylpyruvate <=> L-Phenylalanine. L-Phenylalanine + 2-Oxoglutarate <=> Phenylpyruvate + L-Glutamate (R00694, EC 2.6.1.1, 2.6.1.57, 2.6.1.9). Catalysed by aspartate aminotransferase: M6G65_06070; histidinol-phosphate aminotransferase: M6G65_04410; aromatic-amino-acid transaminase: M6G65_31485.

## Reaction sequence 21 (genes listed for only part of it)
1) Chorismate <=> Prephenate. Reaction R01715. No gene is listed for this step.
2) Prephenate <=> L-Arogenate. Oxaloacetate + L-Arogenate <=> L-Aspartate + Prephenate (R01731, EC 2.6.1.57). Catalysed by aromatic-amino-acid transaminase: M6G65_31485.
3) L-Arogenate <=> L-Tyrosine. L-Arogenate + NAD+ <=> L-Tyrosine + CO2 + NADH + H+ (R00732, EC 1.3.1.43). Catalysed by cyclohexadieny/prephenate dehydrogenase: M6G65_04415.

## Further reactions
Acetyl-CoA <=> Acetoacetyl-CoA. 2 Acetyl-CoA <=> CoA + Acetoacetyl-CoA (R00238, EC 2.3.1.9). Catalysed by acetyl-CoA C-acetyltransferase: M6G65_00010, M6G65_02650, M6G65_30210.
(5S,6S)-6-Amino-5-hydroxycyclohexa-1,3-diene-1-carboxylate <=> (1R,6S)-6-Amino-5-oxocyclohex-2-ene-1-carboxylate (R09707, EC 5.3.3.17). Catalysed by trans-2,3-dihydro-3-hydroxyanthranilate isomerase: M6G65_10410.
2-Phosphoglycolate <=> Glycolate. 2-Phosphoglycolate + H2O <=> Glycolate + Orthophosphate (R01334, EC 3.1.3.18). Catalysed by phosphoglycolate phosphatase: gph (M6G65_01130), M6G65_12575, M6G65_28190.
Glycolate + Oxygen <=> Glyoxylate + Hydrogen peroxide (R00475, EC 1.1.3.15). Catalysed by glycolate dehydrogenase FAD-linked subunit: M6G65_25035; glycolate dehydrogenase FAD-binding subunit: M6G65_28120; glycolate dehydrogenase iron-sulfur subunit: glcF (M6G65_28115).
Hydrogen peroxide <=> Oxygen. 2 Hydrogen peroxide <=> Oxygen + 2 H2O (R00009, EC 1.11.1.6). Catalysed by catalase: M6G65_04340, M6G65_05960, M6G65_13050, M6G65_24550.
Glyoxylate + L-Glutamate <=> 2-Oxoglutarate + Glycine. Glycine + 2-Oxoglutarate <=> Glyoxylate + L-Glutamate (R00372, EC 2.6.1.44). Catalysed by alanine-glyoxylate transaminase / serine-glyoxylate transaminase / serine-pyruvate transaminase: M6G65_20455.
Glycine <=> L-Serine. 5,10-Methylenetetrahydrofolate + Glycine + H2O <=> Tetrahydrofolate + L-Serine (R00945, EC 2.1.2.1). Catalysed by glycine hydroxymethyltransferase: M6G65_28275.
L-Serine + Glyoxylate <=> Hydroxypyruvate + Glycine (R00588, EC 2.6.1.45). Catalysed by alanine-glyoxylate transaminase / serine-glyoxylate transaminase / serine-pyruvate transaminase: M6G65_20455.
Hydroxypyruvate <=> D-Glycerate. D-Glycerate + NAD+ <=> Hydroxypyruvate + NADH + H+ (R01388, EC 1.1.1.26, 1.1.1.29, 1.1.1.81). Catalysed by glyoxylate reductase: M6G65_01200; glycerate dehydrogenase: M6G65_20450; glyoxylate/hydroxypyruvate reductase: M6G65_19715.
Hydroxypyruvate <=> D-Glycerate. D-Glycerate + NADP+ <=> Hydroxypyruvate + NADPH + H+ (R01392, EC 1.1.1.79, 1.1.1.81). Catalysed by glyoxylate/hydroxypyruvate reductase: M6G65_19715.
Glycine <=> Ammonia. Glycine + Tetrahydrofolate + NAD+ <=> 5,10-Methylenetetrahydrofolate + Ammonia + CO2 + NADH + H+ (R01221, EC 1.4.1.27). Catalysed by dihydrolipoyl dehydrogenase: lpdA (M6G65_03630), lpdA (M6G65_03975), lpdA (M6G65_19145), M6G65_29000.
GTP <=> 2,5-Diamino-6-(5-phospho-D-ribosylamino)pyrimidin-4(3H)-one. GTP + 4 H2O <=> Formate + 2,5-Diamino-6-(5-phospho-D-ribosylamino)pyrimidin-4(3H)-one + 2 Orthophosphate (R00425, EC 3.5.4.25). Catalysed by 3,4-dihydroxy 2-butanone 4-phosphate synthase / GTP cyclohydrolase II: ribB (M6G65_16340).
2,5-Diamino-6-(5-phospho-D-ribosylamino)pyrimidin-4(3H)-one <=> 5-Amino-6-(5'-phosphoribosylamino)uracil. 2,5-Diamino-6-(5-phospho-D-ribosylamino)pyrimidin-4(3H)-one + H2O <=> 5-Amino-6-(5'-phosphoribosylamino)uracil + Ammonia (R03459, EC 3.5.4.26). Catalysed by diaminohydroxyphosphoribosylaminopyrimidine deaminase / 5-amino-6-(5-phosphoribosylamino)uracil reductase: ribD (M6G65_28265).
5-Amino-6-(5'-phosphoribosylamino)uracil <=> 5-Amino-6-(5'-phospho-D-ribitylamino)uracil. 5-Amino-6-(5'-phospho-D-ribitylamino)uracil + NADP+ <=> 5-Amino-6-(5'-phosphoribosylamino)uracil + NADPH + H+ (R03458, EC 1.1.1.193). Catalysed by diaminohydroxyphosphoribosylaminopyrimidine deaminase / 5-amino-6-(5-phosphoribosylamino)uracil reductase: ribD.
D-Ribulose 5-phosphate <=> L-3,4-Dihydroxybutan-2-one 4-phosphate. D-Ribulose 5-phosphate <=> L-3,4-Dihydroxybutan-2-one 4-phosphate + Formate (R07281, EC 4.1.99.12). Catalysed by 3,4-dihydroxy 2-butanone 4-phosphate synthase / GTP cyclohydrolase II: ribB.
5-Amino-6-(1-D-ribitylamino)uracil + L-3,4-Dihydroxybutan-2-one 4-phosphate <=> 6,7-Dimethyl-8-(D-ribityl)lumazine. 5-Amino-6-(1-D-ribitylamino)uracil + L-3,4-Dihydroxybutan-2-one 4-phosphate <=> 6,7-Dimethyl-8-(D-ribityl)lumazine + 2 H2O + Orthophosphate (R04457, EC 2.5.1.78). Catalysed by 6,7-dimethyl-8-ribityllumazine synthase: ribH (M6G65_28160).
Riboflavin <=> FMN. ATP + Riboflavin <=> ADP + FMN (R00549, EC 2.7.1.26). Catalysed by riboflavin kinase / FMN adenylyltransferase: M6G65_12400.
FMN <=> FAD. ATP + FMN <=> Diphosphate + FAD (R00161, EC 2.7.7.2). Catalysed by riboflavin kinase / FMN adenylyltransferase: M6G65_12400.
Demethylmenaquinol <=> Menaquinol. Demethylmenaquinol + S-Adenosyl-L-methionine <=> Menaquinol + S-Adenosyl-L-homocysteine (R09736, EC 2.1.1.163). Catalysed by demethylmenaquinone methyltransferase / 2-methoxy-6-polyprenyl-1,4-benzoquinol methylase: ubiE (M6G65_01285).
4-Hydroxybenzoate + all-trans-Polyprenyl diphosphate <=> 4-Hydroxy-3-polyprenylbenzoate. all-trans-Polyprenyl diphosphate + 4-Hydroxybenzoate <=> 4-Hydroxy-3-polyprenylbenzoate + Diphosphate (R05000, EC 2.5.1.39). Catalysed by 4-hydroxybenzoate polyprenyltransferase: ubiA (M6G65_31035).
2-Polyprenyl-6-hydroxyphenol <=> 2-Polyprenyl-6-methoxyphenol. 2-Polyprenyl-6-hydroxyphenol + S-Adenosyl-L-methionine <=> 2-Polyprenyl-6-methoxyphenol + S-Adenosyl-L-homocysteine (R08769, EC 2.1.1.222). Catalysed by 2-polyprenyl-6-hydroxyphenyl methylase / 3-demethylubiquinone-9 3-methyltransferase: ubiG (M6G65_00715).
2-Methoxy-6-all-trans-polyprenyl-1,4-benzoquinol <=> 5-Methoxy-2-methyl-3-(all-trans-polyprenyl)benzene-1,4-diol. S-Adenosyl-L-methionine + 2-Methoxy-6-all-trans-polyprenyl-1,4-benzoquinol <=> S-Adenosyl-L-homocysteine + 5-Methoxy-2-methyl-3-(all-trans-polyprenyl)benzene-1,4-diol (R09737, EC 2.1.1.201). Catalysed by demethylmenaquinone methyltransferase / 2-methoxy-6-polyprenyl-1,4-benzoquinol methylase: ubiE.
3-Demethylubiquinol <=> Ubiquinol. S-Adenosyl-L-methionine + 3-Demethylubiquinol <=> S-Adenosyl-L-homocysteine + Ubiquinol (R12657, EC 2.1.1.64). Catalysed by 2-polyprenyl-6-hydroxyphenyl methylase / 3-demethylubiquinone-9 3-methyltransferase: ubiG.
D-Fructose 6-phosphate <=> D-Mannose 6-phosphate. D-Mannose 6-phosphate <=> D-Fructose 6-phosphate (R00772, EC 5.3.1.8). Catalysed by mannose-1-phosphate guanylyltransferase / mannose-6-phosphate isomerase: M6G65_05330, M6G65_30355.
D-Mannose 6-phosphate <=> D-Mannose 1-phosphate (R01818, EC 5.4.2.8). Catalysed by phosphomannomutase: M6G65_05075, M6G65_09970.
D-Mannose 1-phosphate <=> GDP-mannose. GTP + D-Mannose 1-phosphate <=> Diphosphate + GDP-mannose (R00885, EC 2.7.7.13). Catalysed by mannose-1-phosphate guanylyltransferase / mannose-6-phosphate isomerase: M6G65_05330, M6G65_30355.
Glycine <=> 5-Aminolevulinate. Succinyl-CoA + Glycine <=> 5-Aminolevulinate + CoA + CO2 (R00830, EC 2.3.1.37). Catalysed by 5-aminolevulinate synthase: hemA (M6G65_04600), hemA (M6G65_18925), hemA (M6G65_20815).
Anthraniloyl-CoA <=> 2-Methylquinolin-4-ol. Anthraniloyl-CoA + 2 Malonyl-CoA <=> 2-Methylquinolin-4-ol + 3 CO2 + 3 CoA (R12049, EC 2.3.1.-). Catalysed by acyl carrier protein: M6G65_04290.
Indoleglycerol phosphate <=> Indole. Indoleglycerol phosphate <=> Indole + D-Glyceraldehyde 3-phosphate (R02340, EC 4.2.1.20). Catalysed by tryptophan synthase beta chain: trpB.
gamma-Carotene <=> 1'-Hydroxy-gamma-carotene. gamma-Carotene + H2O <=> 1'-Hydroxy-gamma-carotene (R07516, EC 4.2.1.131). Catalysed by carotenoid 1,2-hydratase: M6G65_16650.
1'-Hydroxy-1',2'-dihydro-beta,psi-caroten-4'-one <=> Thiothece-474. 1'-Hydroxy-1',2'-dihydro-beta,psi-caroten-4'-one + S-Adenosyl-L-methionine <=> Thiothece-474 + S-Adenosyl-L-homocysteine (R12753, EC 2.1.1.210). Catalysed by demethylspheroidene O-methyltransferase: M6G65_16635.
N6-Hydroxy-L-lysine <=> N6-Acetyl-N6-hydroxy-L-lysine. Acetyl-CoA + N6-Hydroxy-L-lysine <=> CoA + N6-Acetyl-N6-hydroxy-L-lysine (R03168, EC 2.3.1.102). Catalysed by acetyl CoA:N6-hydroxylysine acetyl transferase: M6G65_09015.
L-Arogenate <=> L-Phenylalanine. L-Arogenate <=> L-Phenylalanine + H2O + CO2 (R00691, EC 4.2.1.51). Catalysed by prephenate dehydratase: M6G65_20345.
L-Glutamate + L-Cysteine => gamma-L-Glutamyl-L-cysteine. ATP + L-Glutamate + L-Cysteine <=> ADP + Orthophosphate + gamma-L-Glutamyl-L-cysteine (R00894, EC 6.3.2.2). Catalysed by glutamate---cysteine ligase: M6G65_31050.
L-Histidine => Hercynine. L-Histidine + 3 S-Adenosyl-L-methionine + H+ <=> Hercynine + 3 S-Adenosyl-L-homocysteine (R01169, EC 2.1.1.44). Catalysed by L-histidine Nalpha-methyltransferase: egtD (M6G65_03230), egtD (M6G65_22640).
trans,trans-Farnesyl diphosphate <=> di-trans,poly-cis-Undecaprenyl diphosphate. trans,trans-Farnesyl diphosphate + 8 Isopentenyl diphosphate <=> di-trans,poly-cis-Undecaprenyl diphosphate + 8 Diphosphate (R06447, EC 2.5.1.31). Catalysed by undecaprenyl diphosphate synthase: M6G65_03315.
trans,trans-Farnesyl diphosphate <=> all-trans-Octaprenyl diphosphate. trans,trans-Farnesyl diphosphate + 5 Isopentenyl diphosphate <=> all-trans-Octaprenyl diphosphate + 5 Diphosphate (R09248, EC 2.5.1.90). Catalysed by octaprenyl-diphosphate synthase: M6G65_30840.
Acyl-carrier protein + Malonyl-CoA <=> Malonyl-[acyl-carrier protein]. Malonyl-CoA + Acyl-carrier protein <=> CoA + Malonyl-[acyl-carrier protein] (R01626, EC 2.3.1.39). Catalysed by [acyl-carrier-protein] S-malonyltransferase: M6G65_00905, fabD (M6G65_04300).
Acetyl-CoA <=> Malonyl-CoA. ATP + Acetyl-CoA + HCO3- <=> ADP + Orthophosphate + Malonyl-CoA (R00742, EC 6.4.1.2). Catalysed by acetyl-CoA carboxylase, biotin carboxylase subunit: accC (M6G65_01110); acetyl-CoA carboxylase carboxyl transferase subunit beta: accD (M6G65_31595); acetyl-CoA carboxylase biotin carboxyl carrier protein: accB (M6G65_01115).
Acetate <=> Acetyl-CoA. ATP + Acetate + CoA <=> AMP + Diphosphate + Acetyl-CoA (R00235, EC 6.2.1.1). Catalysed by acetyl-CoA synthetase: acs (M6G65_19210), M6G65_22790.
Acetaldehyde <=> Acetate. Acetaldehyde + NADP+ + H2O <=> Acetate + NADPH + H+ (R00711, EC 1.2.1.-). Catalysed by aldehyde dehydrogenase: M6G65_00790.
Malonyl-CoA <=> Dodecanoyl-[acyl-carrier protein]. Malonyl-CoA + Acetyl-CoA <=> Dodecanoyl-[acyl-carrier protein] (R11671). Catalysed by 3-oxoacyl-[acyl-carrier protein] reductase: fabG (M6G65_04295), M6G65_07210, M6G65_31820, M6G65_32915; enoyl-[acyl-carrier protein] reductase I: fabI (M6G65_01225), fabI (M6G65_19580); [acyl-carrier-protein] S-malonyltransferase: M6G65_00905, fabD.
L-Aspartate <=> Oxaloacetate. L-Aspartate + 2-Oxoglutarate <=> Oxaloacetate + L-Glutamate (R00355, EC 2.6.1.1). Catalysed by aspartate aminotransferase: M6G65_06070.
Oxaloacetate <=> Phosphoenolpyruvate. ATP + Oxaloacetate <=> ADP + Phosphoenolpyruvate + CO2 (R00341, EC 4.1.1.49). Catalysed by phosphoenolpyruvate carboxykinase (ATP): M6G65_32535.
Pyruvate <=> Phosphoenolpyruvate. ATP + Pyruvate <=> ADP + Phosphoenolpyruvate (R00200, EC 2.7.1.40). Catalysed by pyruvate kinase: pyk (M6G65_00685), pyk (M6G65_31715).
Pyruvate <=> Acetyl-CoA. Pyruvate + CoA + NAD+ <=> Acetyl-CoA + CO2 + NADH + H+ (R00209, EC 1.2.1.104). Catalysed by pyruvate dehydrogenase E1 component subunit alpha: pdhA (M6G65_03945); pyruvate dehydrogenase E1 component subunit beta: M6G65_03950; pyruvate dehydrogenase E1 component: mdeB (M6G65_19135); dihydrolipoyl dehydrogenase: lpdA, M6G65_29000; pyruvate dehydrogenase E2 component (dihydrolipoyllysine-residue acetyltransferase): M6G65_03965, M6G65_19140.
Dopamine <=> 3,4-Dihydroxyphenylacetaldehyde. Dopamine + H2O + Oxygen <=> 3,4-Dihydroxyphenylacetaldehyde + Ammonia + Hydrogen peroxide (R04300, EC 1.4.3.4). Catalysed by monoamine oxidase: M6G65_03240, M6G65_14925, M6G65_24465.
L-Tyrosine <=> 3-(4-Hydroxyphenyl)pyruvate. L-Tyrosine + 2-Oxoglutarate <=> 3-(4-Hydroxyphenyl)pyruvate + L-Glutamate (R00734, EC 2.6.1.1, 2.6.1.57, 2.6.1.9). Catalysed by aspartate aminotransferase: M6G65_06070; histidinol-phosphate aminotransferase: M6G65_04410; aromatic-amino-acid transaminase: M6G65_31485.
Geranylgeranyl diphosphate <=> Phytyl diphosphate. Geranylgeranyl diphosphate + 3 H+ + 3 NADPH <=> Phytyl diphosphate + 3 NADP+ (R02063, EC 1.3.1.83). Catalysed by geranylgeranyl diphosphate/geranylgeranyl-bacteriochlorophyllide a reductase: M6G65_04510.
all-trans-Neurosporene <=> Chloroxanthin. all-trans-Neurosporene + H2O <=> Chloroxanthin (R07532, EC 4.2.1.131). Catalysed by carotenoid 1,2-hydratase: M6G65_16650.
Chloroxanthin <=> 3,4-Dihydrospheroidene. Chloroxanthin + S-Adenosyl-L-methionine <=> 3,4-Dihydrospheroidene + S-Adenosyl-L-homocysteine (R07533, EC 2.1.1.210). Catalysed by demethylspheroidene O-methyltransferase: M6G65_16635.
Demethylspheroidene <=> Spheroidene. Demethylspheroidene + S-Adenosyl-L-methionine <=> Spheroidene + S-Adenosyl-L-homocysteine (R07535, EC 2.1.1.210). Catalysed by demethylspheroidene O-methyltransferase: M6G65_16635.
Spheroidene <=> Hydroxyspheroidene. Spheroidene + H2O <=> Hydroxyspheroidene (R07536, EC 4.2.1.131). Catalysed by carotenoid 1,2-hydratase: M6G65_16650.
Spheroidenone <=> Hydroxyspheroidenone. Spheroidenone + H2O <=> Hydroxyspheroidenone (R07539, EC 4.2.1.131). Catalysed by carotenoid 1,2-hydratase: M6G65_16650.
Dimethylallyl diphosphate <=> tRNA containing 6-isopentenyladenosine. Dimethylallyl diphosphate + tRNA adenine <=> Diphosphate + tRNA containing 6-isopentenyladenosine (R01122, EC 2.5.1.75). Catalysed by tRNA dimethylallyltransferase: miaA (M6G65_23085).
Dimethylallyl diphosphate <=> 1-Hydroxy-2-methyl-2-butenyl 4-diphosphate. Dimethylallyl diphosphate + 2 Oxidized ferredoxin + H2O <=> 1-Hydroxy-2-methyl-2-butenyl 4-diphosphate + 2 Reduced ferredoxin + 2 H+ (R08210, EC 1.17.7.4). Catalysed by 4-hydroxy-3-methylbut-2-en-1-yl diphosphate reductase: ispH.
Menaquinone <=> Menaquinol. Menaquinone + H+ + NADH <=> Menaquinol + NAD+ (R02964, EC 1.6.5.2). Catalysed by NAD(P)H dehydrogenase (quinone): wrbA (M6G65_23020).
Phylloquinol <=> Phylloquinone. Phylloquinone + NADH + H+ <=> Phylloquinol + NAD+ (R03816, EC 1.6.5.2). Catalysed by NAD(P)H dehydrogenase (quinone): wrbA.
Diacetyl <=> (S)-Acetoin. Diacetyl + NADH + H+ <=> (S)-Acetoin + NAD+ (R09078, EC 1.1.1.304). Catalysed by meso-butanediol dehydrogenase / (S,S)-butanediol dehydrogenase / diacetyl reductase: M6G65_26690.
2-Oxoglutarate <=> Succinyl-CoA. 2-Oxoglutarate + CoA + NAD+ <=> Succinyl-CoA + CO2 + NADH + H+ (R08549, EC 1.2.1.105). Catalysed by 2-oxoglutarate dehydrogenase E1 component: M6G65_03610; dihydrolipoyl dehydrogenase: lpdA, M6G65_29000; 2-oxoglutarate dehydrogenase E2 component (dihydrolipoamide succinyltransferase): odhB (M6G65_03620).
L-Glutamate <=> 2-Oxoglutarate. 2 L-Glutamate + NADP+ <=> L-Glutamine + 2-Oxoglutarate + NADPH + H+ (R00114, EC 1.4.1.13). Catalysed by glutamate synthase (NADPH) large chain: gltB (M6G65_00170); glutamate synthase (NADPH) small chain: M6G65_00175.
L-Glutamate <=> L-Glutamyl 5-phosphate. ATP + L-Glutamate <=> ADP + L-Glutamyl 5-phosphate (R00239, EC 2.7.2.11). Catalysed by glutamate 5-kinase: proB (M6G65_00550).
L-Glutamate <=> N-Acetyl-L-glutamate. Acetyl-CoA + L-Glutamate <=> CoA + N-Acetyl-L-glutamate (R00259, EC 2.3.1.1). Catalysed by glutamate N-acetyltransferase / amino-acid N-acetyltransferase: argJ (M6G65_22515); N-acetylglutamate synthase: M6G65_02525.
N-Acetyl-L-glutamate <=> N-Acetyl-L-glutamate 5-phosphate. ATP + N-Acetyl-L-glutamate <=> ADP + N-Acetyl-L-glutamate 5-phosphate (R02649, EC 2.7.2.8). Catalysed by acetylglutamate kinase: argB (M6G65_03780).
Protoporphyrin <=> Magnesium protoporphyrin. ATP + Protoporphyrin + Magnesium cation + H2O <=> ADP + Orthophosphate + Magnesium protoporphyrin + 2 H+ (R03877, EC 6.6.1.1). Catalysed by magnesium chelatase subunit H: M6G65_04550; magnesium chelatase subunit D: M6G65_04610.
Magnesium protoporphyrin monomethyl ester <=> 13(1)-Hydroxy-magnesium-protoporphyrin IX 13-monomethyl ester. Magnesium protoporphyrin monomethyl ester + NADPH + H+ + Oxygen <=> 13(1)-Hydroxy-magnesium-protoporphyrin IX 13-monomethyl ester + NADP+ + H2O (R06265, EC 1.14.13.81). Catalysed by magnesium-protoporphyrin IX monomethyl ester (oxidative) cyclase: acsF (M6G65_04590).
13(1)-Hydroxy-magnesium-protoporphyrin IX 13-monomethyl ester <=> 13(1)-Oxo-magnesium-protoporphyrin IX 13-monomethyl ester. 13(1)-Hydroxy-magnesium-protoporphyrin IX 13-monomethyl ester + NADPH + H+ + Oxygen <=> 13(1)-Oxo-magnesium-protoporphyrin IX 13-monomethyl ester + NADP+ + 2 H2O (R06266, EC 1.14.13.81). Catalysed by magnesium-protoporphyrin IX monomethyl ester (oxidative) cyclase: acsF.
13(1)-Oxo-magnesium-protoporphyrin IX 13-monomethyl ester <=> Divinylprotochlorophyllide. 13(1)-Oxo-magnesium-protoporphyrin IX 13-monomethyl ester + NADPH + H+ + Oxygen <=> Divinylprotochlorophyllide + NADP+ + 2 H2O (R06267, EC 1.14.13.81). Catalysed by magnesium-protoporphyrin IX monomethyl ester (oxidative) cyclase: acsF.
Heme <=> Heme O. Heme + H2O + trans,trans-Farnesyl diphosphate <=> Heme O + Diphosphate (R07411, EC 2.5.1.141). Catalysed by heme o synthase: M6G65_00145.
Heme O <=> Heme A. Heme O + H2O + 2 Acceptor <=> Heme A + 2 Reduced acceptor (R07412, EC 1.17.99.9). Catalysed by heme a synthase: M6G65_16110.
Heme <=> Biliverdin-IX-delta. Heme + 3 Reduced acceptor + 3 Oxygen <=> Biliverdin-IX-delta + CO + Fe2+ + 3 Acceptor + 3 H2O (R11816, EC 1.14.99.58). Catalysed by heme oxygenase (biliverdin-IX-beta and delta-forming): M6G65_32805.
3-Phospho-D-glycerate <=> 3-Phospho-D-glyceroyl phosphate. ATP + 3-Phospho-D-glycerate <=> ADP + 3-Phospho-D-glyceroyl phosphate (R01512, EC 2.7.2.3). Catalysed by phosphoglycerate kinase: M6G65_00840.
3-Phospho-D-glycerate <=> 3-Phosphonooxypyruvate. 3-Phospho-D-glycerate + NAD+ <=> 3-Phosphonooxypyruvate + NADH + H+ (R01513, EC 1.1.1.95). Catalysed by D-3-phosphoglycerate dehydrogenase / 2-oxoglutarate reductase: serA (M6G65_01650), M6G65_08000, serA (M6G65_08755), M6G65_24625, M6G65_31480.
L-Serine <=> Pyruvate. L-Serine <=> Pyruvate + Ammonia (R00220, EC 4.3.1.17, 4.3.1.19). Catalysed by L-serine dehydratase: M6G65_23595; threonine dehydratase: ilvA (M6G65_13075).
L-Serine <=> O-Phospho-L-serine. O-Phospho-L-serine + H2O <=> L-Serine + Orthophosphate (R00582, EC 3.1.3.3). Catalysed by phosphoserine phosphatase: serB (M6G65_23080).
O-Phospho-L-serine <=> 3-Phosphonooxypyruvate. O-Phospho-L-serine + 2-Oxoglutarate <=> 3-Phosphonooxypyruvate + L-Glutamate (R04173, EC 2.6.1.52). Catalysed by phosphoserine aminotransferase: M6G65_20220.
L-Serine <=> L-Cysteine. L-Serine + Hydrogen sulfide <=> L-Cysteine + H2O (R00891, EC 4.2.1.22). Catalysed by cystathionine beta-synthase: M6G65_23915.
L-Serine <=> L-Cystathionine. L-Serine + L-Homocysteine <=> L-Cystathionine + H2O (R01290, EC 4.2.1.22). Catalysed by cystathionine beta-synthase: M6G65_23915.
L-Cystathionine <=> L-Homocysteine. L-Cystathionine + H2O <=> L-Homocysteine + Ammonia + Pyruvate (R01286, EC 4.4.1.13). Catalysed by cysteine-S-conjugate beta-lyase: metC (M6G65_11800), M6G65_27645.
L-Homocysteine <=> L-Methionine. 5-Methyltetrahydrofolate + L-Homocysteine <=> Tetrahydrofolate + L-Methionine (R00946, EC 2.1.1.13). Catalysed by 5-methyltetrahydrofolate--homocysteine methyltransferase: metH (M6G65_11580).
2-(2'-Methylthio)ethylmalic acid <=> 3-(2'-Methylthio)ethylmalic acid (R08620, EC 4.2.1.170). Catalysed by 3-isopropylmalate/(R)-2-methylmalate dehydratase large subunit: leuC.
2-Oxo-5-methylthiopentanoic acid <=> Homomethionine. 2-Oxo-5-methylthiopentanoic acid + L-Amino acid <=> Homomethionine + 2-Oxo acid (R08622, EC 2.6.1.-). Catalysed by branched-chain amino acid aminotransferase: M6G65_19260.
D-Glycerate <=> 2-Phospho-D-glycerate. D-Glycerate + ATP <=> 2-Phospho-D-glycerate + ADP (R08572, EC 2.7.1.165). Catalysed by glycerate 2-kinase: M6G65_00675.
2-Phospho-D-glycerate <=> Phosphoenolpyruvate. 2-Phospho-D-glycerate <=> Phosphoenolpyruvate + H2O (R00658, EC 4.2.1.11). Catalysed by enolase 1/2/3: eno (M6G65_03925).
2-Phospho-D-glycerate <=> 3-Phospho-D-glycerate (R01518, EC 5.4.2.11, 5.4.2.12). Catalysed by 2,3-bisphosphoglycerate-dependent phosphoglycerate mutase: M6G65_00610, M6G65_17820; 2,3-bisphosphoglycerate-independent phosphoglycerate mutase: gpmI (M6G65_23190).
Ammonia <=> L-Glutamine. L-Glutamine + H2O <=> L-Glutamate + Ammonia (R00256, EC 3.5.1.2, 3.5.1.38, 6.3.5.5). Catalysed by glutaminase: M6G65_20940; carbamoyl-phosphate synthase large subunit: carB; carbamoyl-phosphate synthase small subunit: carA; glutamin-(asparagin-)ase: M6G65_31390; phosphoribosylformylglycinamidine synthase subunit PurQ / glutaminase: purQ (M6G65_24860).
L-Proline <=> (S)-1-Pyrroline-5-carboxylate. L-Proline + NAD+ <=> (S)-1-Pyrroline-5-carboxylate + NADH + H+ (R01248, EC 1.5.1.2). Catalysed by pyrroline-5-carboxylate reductase: proC (M6G65_22495).
L-Proline <=> (S)-1-Pyrroline-5-carboxylate. L-Proline + NADP+ <=> (S)-1-Pyrroline-5-carboxylate + NADPH + H+ (R01251, EC 1.5.1.2). Catalysed by pyrroline-5-carboxylate reductase: proC.
ATP + Glycerol <=> ADP + sn-Glycerol 3-phosphate (R00847, EC 2.7.1.30). Catalysed by glycerol kinase: glpK (M6G65_11865).
ATP + Glycerone <=> ADP + Glycerone phosphate (R01011, EC 2.7.1.29). Catalysed by glycerone kinase: M6G65_16985.
Phosphatidate <=> CDP-diacylglycerol. CDP-diacylglycerol + H2O <=> CMP + Phosphatidate (R01797, EC 3.6.1.26). Catalysed by CDP-diacylglycerol pyrophosphatase: M6G65_21790, M6G65_24735, M6G65_28820.
CDP-diacylglycerol <=> Phosphatidylserine. CDP-diacylglycerol + L-Serine <=> CMP + Phosphatidylserine (R01800, EC 2.7.8.8). Catalysed by CDP-diacylglycerol---serine O-phosphatidyltransferase: M6G65_05610.
Phosphatidylserine <=> Phosphatidylethanolamine. Phosphatidylserine <=> Phosphatidylethanolamine + CO2 (R02055, EC 4.1.1.65). Catalysed by phosphatidylserine decarboxylase: M6G65_05605, M6G65_10085, asd (M6G65_15555).
Phosphatidate <=> CDP-diacylglycerol. CTP + Phosphatidate <=> Diphosphate + CDP-diacylglycerol (R01799, EC 2.7.7.41). Catalysed by phosphatidate cytidylyltransferase: M6G65_31300.
Phosphatidate <=> 1-Acyl-sn-glycerol 3-phosphate. Phosphatidate + CoA <=> 1-Acyl-sn-glycerol 3-phosphate + Acyl-CoA (R02241, EC 2.3.1.51). Catalysed by 1-acyl-sn-glycerol-3-phosphate acyltransferase: M6G65_01700, M6G65_22440.
1,2-Diacyl-sn-glycerol <=> Phosphatidate. ATP + 1,2-Diacyl-sn-glycerol <=> ADP + Phosphatidate (R02240, EC 2.7.1.107). Catalysed by diacylglycerol kinase (ATP): M6G65_13070.
Phosphatidylethanolamine <=> Phosphatidyl-N-methylethanolamine. S-Adenosyl-L-methionine + Phosphatidylethanolamine <=> S-Adenosyl-L-homocysteine + Phosphatidyl-N-methylethanolamine (R02056, EC 2.1.1.17). Catalysed by phosphatidylethanolamine/phosphatidyl-N-methylethanolamine N-methyltransferase: M6G65_15540, M6G65_28460, M6G65_29915.
Phosphatidyl-N-methylethanolamine <=> Phosphatidyl-N-dimethylethanolamine. S-Adenosyl-L-methionine + Phosphatidyl-N-methylethanolamine <=> S-Adenosyl-L-homocysteine + Phosphatidyl-N-dimethylethanolamine (R03424, EC 2.1.1.71). Catalysed by phosphatidylethanolamine/phosphatidyl-N-methylethanolamine N-methyltransferase: M6G65_15540, M6G65_28460, M6G65_29915.
Phosphatidyl-N-dimethylethanolamine <=> Phosphatidylcholine. S-Adenosyl-L-methionine + Phosphatidyl-N-dimethylethanolamine <=> S-Adenosyl-L-homocysteine + Phosphatidylcholine (R01320, EC 2.1.1.71). Catalysed by phosphatidylethanolamine/phosphatidyl-N-methylethanolamine N-methyltransferase: M6G65_15540, M6G65_28460, M6G65_29915.
ADP <=> ATP. ATP + NDP <=> ADP + Nucleoside triphosphate (R00331, EC 2.7.4.6). Catalysed by nucleoside-diphosphate kinase: ndk (M6G65_13875).
L-Glutamate 5-semialdehyde <=> L-Glutamyl 5-phosphate. L-Glutamate 5-semialdehyde + Orthophosphate + NADP+ <=> L-Glutamyl 5-phosphate + NADPH + H+ (R03313, EC 1.2.1.41). Catalysed by glutamate-5-semialdehyde dehydrogenase: M6G65_00545.
N-Acetyl-L-glutamate 5-semialdehyde <=> N-Acetyl-L-glutamate 5-phosphate. N-Acetyl-L-glutamate 5-semialdehyde + Orthophosphate + NADP+ <=> N-Acetyl-L-glutamate 5-phosphate + NADPH + H+ (R03443, EC 1.2.1.38). Catalysed by N-acetyl-gamma-glutamyl-phosphate reductase: argC (M6G65_10005).
L-Ornithine <=> Putrescine. L-Ornithine <=> Putrescine + CO2 (R00670, EC 4.1.1.17). Catalysed by ornithine decarboxylase: M6G65_24635, M6G65_26790.
sn-Glycerol 3-phosphate <=> Glycerone phosphate. sn-Glycerol 3-phosphate + NAD+ <=> Glycerone phosphate + NADH + H+ (R00842, EC 1.1.1.94). Catalysed by glycerol-3-phosphate dehydrogenase (NAD(P)+): M6G65_07050.
sn-Glycerol 3-phosphate <=> Glycerone phosphate. sn-Glycerol 3-phosphate + NADP+ <=> Glycerone phosphate + NADPH + H+ (R00844, EC 1.1.1.94). Catalysed by glycerol-3-phosphate dehydrogenase (NAD(P)+): M6G65_07050.
sn-Glycerol 3-phosphate <=> Glycerone phosphate. sn-Glycerol 3-phosphate + FAD <=> Glycerone phosphate + FADH2 (R00848, EC 1.1.5.3). Catalysed by glycerol-3-phosphate dehydrogenase: glpD (M6G65_11870).
sn-Glycerol 3-phosphate <=> 1-Acyl-sn-glycerol 3-phosphate. Acyl phosphate + sn-Glycerol 3-phosphate <=> 1-Acyl-sn-glycerol 3-phosphate + Orthophosphate (R12241, EC 2.3.1.275). Catalysed by acyl phosphate:glycerol-3-phosphate acyltransferase: plsY (M6G65_13955).
D-Ribulose 5-phosphate <=> D-Xylulose 5-phosphate (R01529, EC 5.1.3.1). Catalysed by ribulose-phosphate 3-epimerase: rpe (M6G65_21065).
2-Polyprenyl-6-methoxy-1,4-benzoquinone <=> 2-Polyprenyl-3-methyl-6-methoxy-1,4-benzoquinone. 2-Polyprenyl-6-methoxy-1,4-benzoquinone + S-Adenosyl-L-methionine <=> 2-Polyprenyl-3-methyl-6-methoxy-1,4-benzoquinone + S-Adenosyl-L-homocysteine (R08774). Catalysed by demethylmenaquinone methyltransferase / 2-methoxy-6-polyprenyl-1,4-benzoquinol methylase: ubiE.
D-Fructose 1,6-bisphosphate <=> Glycerone phosphate + D-Glyceraldehyde 3-phosphate (R01068, EC 4.1.2.13). Catalysed by fructose-bisphosphate aldolase, class II: fba (M6G65_00830); fructose-bisphosphate aldolase, class I: M6G65_10560.
D-Glyceraldehyde 3-phosphate <=> Glycerone phosphate (R01015, EC 5.3.1.1). Catalysed by triosephosphate isomerase (TIM): tpiA (M6G65_32735).

This pathway is Biosynthesis of secondary metabolites - Methylobacterium tardum.
KEGG pathway mtad01110
